AGORA2 Escherichia coli PCN033: Peptide metabolism
Organism: Escherichia coli PCN033
18 reactions and 8 genes.

reaction | equation | compartment | EC | gene rule | PMID
ALAASP1c: Hydrolysis of L-alanyl-L-aspartate | L-alanyl-L-aspartate + H2O <-> L-alanine + L-aspartate | cytosol | 3.4.11.23 | PPECC33_RS00875 or PPECC33_RS23545 or PPECC33_RS12700 or PPECC33_RS05120 or PPECC33_RS01575 or PPECC33_RS04300 or PPECC33_RS13595 or (PPECC33_RS04300 or PPECC33_RS24045) | -
ALAGLN1c: Hydrolysis of L-alanyl-L-glutamine | L-alanyl-L-glutamine + H2O <-> L-alanine + L-glutamine | cytosol | 3.4.11.23 | PPECC33_RS00875 or PPECC33_RS23545 or PPECC33_RS12700 or PPECC33_RS05120 or PPECC33_RS01575 or PPECC33_RS04300 or PPECC33_RS13595 or (PPECC33_RS24045 or PPECC33_RS04300) | -
ALAGLU1c: Hydrolysis of L-alanyl-L-glutamate | L-alanyl-L-glutamate + H2O <-> L-alanine + L-glutamate | cytosol | 3.4.11.23 | PPECC33_RS00875 or PPECC33_RS23545 or PPECC33_RS12700 or PPECC33_RS05120 or PPECC33_RS01575 or PPECC33_RS04300 or PPECC33_RS13595 or (PPECC33_RS04300 or PPECC33_RS24045) | -
ALAGLY1c: Hydrolysis of L-alanylglycine | L-alanylglycine + H2O <-> L-alanine + Glycine | cytosol | 3.4.11.23 | PPECC33_RS00875 or PPECC33_RS23545 or PPECC33_RS12700 or PPECC33_RS05120 or PPECC33_RS01575 or PPECC33_RS04300 or PPECC33_RS13595 or (PPECC33_RS24045 or PPECC33_RS04300) | -
ALAHIS1c: Hydrolysis of L-alanyl-L-histidine | L-alanyl-L-histidine + H2O <-> L-alanine + L-histidine | cytosol | 3.4.11.23 | PPECC33_RS00875 or PPECC33_RS23545 or PPECC33_RS12700 or PPECC33_RS05120 or PPECC33_RS01575 or PPECC33_RS04300 or PPECC33_RS13595 or (PPECC33_RS04300 or PPECC33_RS24045) | -
ALALEU1c: Hydrolysis of L-alanyl-L-leucine | L-alanyl-L-leucine + H2O <-> L-alanine + L-leucine | cytosol | 3.4.11.23 | PPECC33_RS00875 or PPECC33_RS23545 or PPECC33_RS12700 or PPECC33_RS05120 or PPECC33_RS01575 or PPECC33_RS04300 or PPECC33_RS13595 or (PPECC33_RS24045 or PPECC33_RS04300) | -
ALATHR1c: Hydrolysis of L-alanyl-L-threonine | L-alanyl-L-threonine + H2O <-> L-alanine + L-threonine | cytosol | 3.4.11.23 | PPECC33_RS00875 or PPECC33_RS23545 or PPECC33_RS12700 or PPECC33_RS05120 or PPECC33_RS01575 or PPECC33_RS04300 or PPECC33_RS13595 or (PPECC33_RS24045 or PPECC33_RS04300) | -
METALA1c: Hydrolysis of L-methionyl-L-alanine | H2O + L-methionyl-L-alanine <-> L-alanine + L-methionine | cytosol | 3.4.11.23 | PPECC33_RS00875 or PPECC33_RS23545 or PPECC33_RS12700 or PPECC33_RS05120 or PPECC33_RS01575 or PPECC33_RS04300 or PPECC33_RS13595 or (PPECC33_RS04300 or PPECC33_RS24045) | -
GLYMET1c: Hydrolysis of Glycyl-L-methionine | Glycyl-L-methionine + H2O <-> Glycine + L-methionine | cytosol | 3.4.11.23 | PPECC33_RS00875 or PPECC33_RS23545 or PPECC33_RS12700 or PPECC33_RS05120 or PPECC33_RS01575 or PPECC33_RS04300 or PPECC33_RS13595 or (PPECC33_RS04300 or PPECC33_RS24045) | -
GLYASN1c: Hydrolysis of Glycyl-L-asparagine | Glycyl-L-asparagine + H2O <-> L-asparagine + Glycine | cytosol | 3.4.11.23 | PPECC33_RS00875 or PPECC33_RS23545 or PPECC33_RS12700 or PPECC33_RS05120 or PPECC33_RS01575 or PPECC33_RS04300 or PPECC33_RS13595 or (PPECC33_RS04300 or PPECC33_RS24045) | -
GLYASP1c: Hydrolysis of Glycyl-L-aspartate | Glycyl-L-aspartate + H2O <-> L-aspartate + Glycine | cytosol | 3.4.11.23 | PPECC33_RS00875 or PPECC33_RS23545 or PPECC33_RS12700 or PPECC33_RS05120 or PPECC33_RS01575 or PPECC33_RS04300 or PPECC33_RS13595 or (PPECC33_RS24045 or PPECC33_RS04300) | -
GLYGLN1c: Hydrolysis of Glycyl-L-glutamine | Glycyl-L-glutamine + H2O <-> L-glutamine + Glycine | cytosol | 3.4.11.23 | PPECC33_RS00875 or PPECC33_RS23545 or PPECC33_RS12700 or PPECC33_RS05120 or PPECC33_RS01575 or PPECC33_RS04300 or PPECC33_RS13595 or (PPECC33_RS24045 or PPECC33_RS04300) | -
GLYGLU1c: Hydrolysis of Glycyl-L-glutamate | Glycyl-L-glutamate + H2O <-> L-glutamate + Glycine | cytosol | 3.4.11.23 | PPECC33_RS00875 or PPECC33_RS23545 or PPECC33_RS12700 or PPECC33_RS05120 or PPECC33_RS01575 or PPECC33_RS04300 or PPECC33_RS13595 or (PPECC33_RS24045 or PPECC33_RS04300) | -
GLYLEUHYDROc: Hydrolysis of Glycylleucine | Glycylleucine + H2O <-> Glycine + L-leucine | cytosol | 3.4.11.2 | PPECC33_RS00875 or PPECC33_RS23545 or PPECC33_RS12700 or PPECC33_RS05120 or PPECC33_RS01575 or PPECC33_RS04300 or PPECC33_RS13595 or (PPECC33_RS24045 or PPECC33_RS04300) | -
GLYPHEHYc: Hydrolysis of Glycylphenylalanine | Glycylphenylalanine + H2O <-> Glycine + L-phenylalanine | cytosol | 3.4.11.2 | PPECC33_RS00875 or PPECC33_RS23545 or PPECC33_RS12700 or PPECC33_RS05120 or PPECC33_RS01575 or PPECC33_RS04300 or PPECC33_RS13595 or (PPECC33_RS04300 or PPECC33_RS24045) | -
GLYPROPRO1c: Hydrolysis of Prolylglycine | Glycylproline + H2O <-> Glycine + L-proline | cytosol | 3.4.13.18 | PPECC33_RS00875 or PPECC33_RS23545 or PPECC33_RS12700 or PPECC33_RS05120 or PPECC33_RS01575 or PPECC33_RS04300 or PPECC33_RS13595 or (PPECC33_RS04300 or PPECC33_RS24045) | -
GLYTYR1c: Hydrolysis of Glycyl-L-tyrosine | Glycyl-L-tyrosine + H2O <-> Glycine + L-tyrosine | cytosol | 3.4.11.23 | PPECC33_RS00875 or PPECC33_RS23545 or PPECC33_RS12700 or PPECC33_RS05120 or PPECC33_RS01575 or PPECC33_RS04300 or PPECC33_RS13595 or (PPECC33_RS24045 or PPECC33_RS04300) | -
AMPTASEGC: Gly-Cys aminopeptidase | Gly-Cys + H2O -> L-cysteine + Glycine | cytosol | - | PPECC33_RS00875 or PPECC33_RS23545 or PPECC33_RS12700 or PPECC33_RS05120 or PPECC33_RS01575 or PPECC33_RS04300 or PPECC33_RS13595 or (PPECC33_RS24045 or PPECC33_RS04300) | -